Phenylalanine, tyrosine and tryptophan biosynthesis in Ruminococcus obeum A2-162
Subsystem of Path2Models BMID000000142738, a genome-scale metabolic model of Ruminococcus obeum A2-162. It holds 26 reactions and 19 genes.
The model assigns no subsystems; reactions are grouped by the KEGG pathway of their KEGG reaction, so a group may be only a fragment of its pathway. Arrows are two-way because the pipeline did not curate directions.

reaction | equation | compartment | EC | gene rule | PMID
L-serine hydro-lyase [adding 1-C-(indol-3-yl)glycerol 3-phosphate; L-tryptophan and glyceraldehyde-3-phosphate-forming] | H2O + D-glyceraldehyde 3-phosphate + L-tryptophan zwitterion ⇌ L-serine + (1S,2R)-1-C-(indol-3-yl)glycerol 3-phosphate(2-) | intracellular | 4.2.1.20 | CK5_32670 | -
(1S,2R)-1-C-(indol-3-yl)glycerol 3-phosphate D-glyceraldehyde-3-phosphate-lyase | indole + D-glyceraldehyde 3-phosphate ⇌ (1S,2R)-1-C-(indol-3-yl)glycerol 3-phosphate(2-) | intracellular | 4.1.2.8, 4.2.1.20 | CK5_32670 | -
1-(2-Carboxyphenylamino)-1-deoxy-D-ribulose-5-phosphate carboxy-lyase(cyclizing) | H(+) + 1-(2-carboxylatophenylamino)-1-deoxy-D-ribulose 5-phosphate(3-) ⇌ CO(2) + H2O + (1S,2R)-1-C-(indol-3-yl)glycerol 3-phosphate(2-) | intracellular | 4.1.1.48 | CK5_32650 | -
prephenate hydro-lyase (decarboxylating; phenylpyruvate-forming) | H(+) + prephenate ⇌ CO(2) + H2O + keto-phenylpyruvate | intracellular | 1.3.1.12, 4.2.1.51, 4.2.1.91 | CK5_29950 | -
L-arogenate hydro-lyase (decarboxylating; L-phenylalanine-forming) | H(+) + L-arogenate(1-) ⇌ CO(2) + H2O + L-phenylalanine | intracellular | 4.2.1.51, 4.2.1.91 | CK5_29950 | -
Prephenate:NAD+ oxidoreductase(decarboxylating) | prephenate + NAD(+) ⇌ NADH(2-) + CO(2) + 3-(4-hydroxyphenyl)pyruvate | intracellular | 1.3.1.12, 1.3.1.43, 1.3.1.52 | CK5_25300 | -
L-tyrosine:2-oxoglutarate aminotransferase | 2-oxoglutarate + L-tyrosine zwitterion ⇌ 3-(4-hydroxyphenyl)pyruvate + L-glutamate | intracellular | 2.6.1.1, 2.6.1.5, 2.6.1.57, 2.6.1.9 | CK5_15300 or CK5_16760 | -
Prephenate:NADP+ oxidoreductase(decarboxylating) | CO(2) + 3-(4-hydroxyphenyl)pyruvate + NADPH ⇌ NADP(+) + prephenate | intracellular | 1.3.1.13, 1.3.1.43 | CK5_25300 | -
Shikimate:NADP+ 3-oxidoreductase | H(+) + NADPH + 3-Dehydroshikimate ⇌ NADP(+) + shikimate | intracellular | 1.1.1.25, 1.1.1.282 | CK5_17110 or CK5_17130 | -
ATP:shikimate 3-phosphotransferase | H(+) + 3-phosphoshikimate + ADP ⇌ ATP + shikimate | intracellular | 2.7.1.71 | CK5_11100 or CK5_16930 or CK5_23310 | -
Shikimate:pyrroloquinoline-quinone 3-oxidoreductase | 3-Dehydroshikimate + pyrroloquinoline quinol(3-) ⇌ pyrroloquinoline quinone + shikimate | intracellular | 1.1.5.8, 1.1.99.25 | CK5_17110 or CK5_17130 | -
shikimate:NAD+ 3-oxidoreductase | H(+) + NADH(2-) + 3-Dehydroshikimate ⇌ shikimate + NAD(+) | intracellular | 1.1.1.-, 1.1.1.25, 1.1.1.282 | CK5_17110 or CK5_17130 | -
L-phenylalanine:NAD+ oxidoreductase (deaminating) | H2O + NAD(+) + L-phenylalanine ⇌ H(+) + NADH(2-) + NH4(+) + keto-phenylpyruvate | intracellular | 1.4.1.20, 1.4.1.9 | CK5_15300 or CK5_16760 | -
L-Phenylalanine:oxygen oxidoreductase (deaminating) | H2O + dioxygen + L-phenylalanine ⇌ NH4(+) + keto-phenylpyruvate + hydrogen peroxide | intracellular | 1.4.3.2 | CK5_15300 or CK5_16760 | -
L-Tyrosine:oxygen oxidoreductase (deaminating) | H(+) + H2O + dioxygen + L-tyrosine zwitterion ⇌ H(+) + NH4(+) + 3-(4-hydroxyphenyl)pyruvate + hydrogen peroxide | intracellular | 1.4.3.2 | CK5_15300 or CK5_16760 | -
L-tyrosine:pyruvate aminotransferase | pyruvate + L-tyrosine zwitterion ⇌ 3-(4-hydroxyphenyl)pyruvate + L-alanine zwitterion | intracellular | 2.6.1.58 | CK5_15300 or CK5_16760 | -
L-phenylalanine:pyruvate aminotransferase | pyruvate + L-phenylalanine ⇌ keto-phenylpyruvate + L-alanine zwitterion | intracellular | 2.6.1.58 | CK5_15300 or CK5_16760 | -
L-Phenylalanine:2-oxoglutarate aminotransferase | 2-oxoglutarate + L-phenylalanine ⇌ keto-phenylpyruvate + L-glutamate | intracellular | 2.6.1.1, 2.6.1.24, 2.6.1.42, 2.6.1.5, 2.6.1.57, 2.6.1.58, 2.6.1.60, 2.6.1.7, 2.6.1.9 | CK5_16760 or CK5_15300 | -
Chorismate pyruvatemutase | chorismate(2-) ⇌ prephenate | intracellular | 5.4.99.5 | CK5_15800 or CK5_29950 | -
L-serine hydro-lyase (adding indole; L-tryptophan-forming) | H2O + L-tryptophan zwitterion ⇌ indole + L-serine | intracellular | 4.2.1.122, 4.2.1.20 | CK5_32670 | -
Phosphoenolpyruvate:D-erythrose-4-phosphate C-(1-carboxyvinyl)transferase (phosphate hydrolysing, 2-carboxy-2-oxoethyl-forming) | H2O + D-erythrose 4-phosphate(2-) + phosphoenolpyruvate ⇌ 7-phospho-2-dehydro-3-deoxy-D-arabino-heptonate + phosphate | intracellular | 2.5.1.54, 4.1.2.15 | CK5_07000 or CK5_34950 | -
2-Dehydro-3-deoxy-D-arabino-heptonate 7-phosphate phosphate-lyase (cyclyzing) | (-)-3-dehydroquinate + phosphate ⇌ 7-phospho-2-dehydro-3-deoxy-D-arabino-heptonate | intracellular | 4.2.3.4, 4.6.1.3 | CK5_26580 | -
5-O-(1-Carboxyvinyl)-3-phosphoshikimate phosphate-lyase (chorismate-forming) | chorismate(2-) + phosphate ⇌ 5-O-(1-carboxylatovinyl)-3-phosphonatoshikimate | intracellular | 4.2.3.5 | CK5_24670 | -
Phosphoenolpyruvate:3-phosphoshikimate 5-O-(1-carboxyvinyl)-transferase | 3-phosphoshikimate + phosphoenolpyruvate ⇌ 5-O-(1-carboxylatovinyl)-3-phosphonatoshikimate + phosphate | intracellular | 2.5.1.19 | CK5_25290 | -
N-(5-Phospho-beta-D-ribosyl)anthranilate ketol-isomerase | N-(5-phosphonato-beta-D-ribosyl)anthranilate ⇌ 1-(2-carboxylatophenylamino)-1-deoxy-D-ribulose 5-phosphate(3-) | intracellular | 5.3.1.24 | CK5_32660 | -
3-Dehydroquinate hydro-lyase | H2O + 3-Dehydroshikimate ⇌ (-)-3-dehydroquinate | intracellular | 4.2.1.10 | CK5_17060 | -